AGORA2 Escherichia coli P02997067 6: Ubiquinone and other terpenoid-quinone biosynthesis
Organism: Escherichia coli P02997067 6
28 reactions and 19 genes.

reaction | equation | compartment | EC | gene rule | PMID
oxidoreductase | 2-Octaprenyl-3-methyl-6-methoxy-1,4-benzoquinone + NADPH + O2 => H2O + NADP+ + 2-Octaprenyl-3-methyl-5-hydroxy-6-methoxy-1,4-benzoquinone | cytosol | 1.14.13.- | 1116131.3.1093_16.peg or 1116131.3.212_16.peg | -
3-demethylubiquinone-9 3-o-methyltransferase | S-Adenosyl-L-methionine + 2-Octaprenyl-3-methyl-5-hydroxy-6-methoxy-1,4-benzoquinone <=> S-Adenosyl-L-homocysteine + Ubiquinone-8 | cytosol | 2.1.1.64 | 1116131.3.3096_11.peg or 1116131.3.3096_11.peg or 1116131.3.5413_11.peg or 1116131.3.5413_11.peg | -
S-adenosylmethione,2-demthylmenaquinone methyltransferase (menaquinone 7) | S-Adenosyl-L-homocysteine + Menaquinol 7 + NADP+ => 2-Demethylmenaquinone 7 + S-Adenosyl-L-methionine + NADPH | cytosol | - | - | -
1,4-dihydroxy-2-naphthoate polyprenyltransferase | 2-Demethylmenaquinone 7 + CO2 + NADH + Diphosphate => 1,4-Dihydroxy-2-naphthoate + all-trans-Heptaprenyl diphosphate + NAD+ | cytosol | 2.5.1.74 | - | -
1,4-dihydroxy-2-naphthoate octaprenyltransferase | 1,4-Dihydroxy-2-naphthoate + all-trans-Octaprenyl diphosphate => 2-Demethylmenaquinone 8 + CO2 + H+ + Diphosphate | cytosol | - | 1116131.3.4975.peg | -
S-adenosylmethione:2-demthylmenaquinone methyltransferase (menaquinone 8) | 2-Demethylmenaquinone 8 + S-Adenosyl-L-methionine <=> S-Adenosyl-L-homocysteine + H+ + Menaquinone 8 | cytosol | - | 1116131.3.4831.peg | -
1,4-dihydroxy-2-naphthoate octaprenyltransferase | 1,4-Dihydroxy-2-naphthoate + H+ + all-trans-Octaprenyl diphosphate => 2-Demethylmenaquinol 8 + CO2 + Diphosphate | cytosol | 2.5.1.74 | - | -
S-adenosylmethione:2-demthylmenaquinole methyltransferase (menaquinone 8) | 2-Demethylmenaquinol 8 + S-Adenosyl-L-methionine => S-Adenosyl-L-homocysteine + H+ + Menaquinol 8 | cytosol | 2.1.1.163 | - | -
3-Dimethylubiquinonol 3-methyltransferase | 2-Octaprenyl-3-methyl-5-hydroxy-6-methoxy-1,4-benzoquinol + S-Adenosyl-L-methionine => S-Adenosyl-L-homocysteine + H+ + Ubiquinol-8 | cytosol | 2.1.1.64 | - | -
2-octaprenyl-6-hydroxyphenol methylase | 2-Octaprenyl-6-hydroxyphenol + S-Adenosyl-L-methionine => 2-Octaprenyl-6-methoxyphenol + S-Adenosyl-L-homocysteine + H+ | cytosol | 2.1.1.222, 2.1.1.64 | 1116131.3.3096_11.peg or 1116131.3.3096_11.peg or 1116131.3.5413_11.peg or 1116131.3.5413_11.peg | -
2-octaprenyl-6-methoxyphenol hydroxylase | 2-Octaprenyl-6-methoxyphenol + O2 => 2-Octaprenyl-6-methoxy-1,4-benzoquinone + H2O | cytosol | 1.14.13.- | 1116131.3.3838.peg | -
2-octaprenyl-6-methoxyphenol hydroxylase (anaerobic) | 2-Octaprenyl-6-methoxyphenol + 2 ATP + 3 H2O + NAD+ => 2-Octaprenyl-6-methoxy-1,4-benzoquinol + 2 ADP + 3 H+ + NADH + 2 phosphate | cytosol | 1.14.13.- | - | -
2-Octaprenyl-6-methoxy-benzoquinol methylase | 2-Octaprenyl-6-methoxy-1,4-benzoquinol + S-Adenosyl-L-methionine => 2-Octaprenyl-3-methyl-6-methoxy- 1,4-benzoquinol + S-Adenosyl-L-homocysteine + H+ | cytosol | 2.1.1.201 | - | -
2-Octaprenyl-3-methyl-6-methoxy-1,4-benzoquinol hydroxylase (anaerobic) | 2-Octaprenyl-3-methyl-6-methoxy- 1,4-benzoquinol + 2 ATP + 3 H2O + NAD+ => 2-Octaprenyl-3-methyl-5-hydroxy-6-methoxy-1,4-benzoquinol + 2 ADP + 3 H+ + NADH + 2 phosphate | cytosol | 1.14.13.- | - | -
Chorismate pyruvate lyase | chorismate => 4-hydroxybenzoate + Pyruvate | cytosol | 4.1.3.40 | 1116131.3.5091_1.peg | -
Hydroxybenzoate octaprenyltransferase | 4-hydroxybenzoate + all-trans-Octaprenyl diphosphate => 3-Octaprenyl-4-hydroxybenzoate + Diphosphate | cytosol | 2.5.1.39 | 1116131.3.5092_4.peg | -
Octaprenyl-hydroxybenzoate decarboxylase | 3-Octaprenyl-4-hydroxybenzoate + H+ => 2-Octaprenylphenol + CO2 | cytosol | 4.1.1.- | 1116131.3.4839_6.peg | -
R04987 | 2-Octaprenylphenol + H+ + NADPH + O2 => 2-Octaprenyl-6-hydroxyphenol + H2O + NADP+ | cytosol | 1.14.13.- | 1116131.3.3837.peg | -
2-Octaprenylphenol hydroxylase (anaerobic) | 2-Octaprenylphenol + 2 ATP + 3 H2O + NAD+ => 2-Octaprenyl-6-hydroxyphenol + 2 ADP + 3 H+ + NADH + 2 phosphate | cytosol | - | - | -
2 succinyl 6 hydroxy 2 4 cyclohexadiene 1 carboxylate synthase | 2-Oxoglutarate + H+ + Isochorismate <=> 2-Succinyl-6-hydroxy-2,4-cyclohexadiene-1-carboxylate + CO2 + Pyruvate | cytosol | 4.2.99.20, 2.2.1.9 | - | -
O-succinylbenzoate-CoA synthase | 2-Succinyl-6-hydroxy-2,4-cyclohexadiene-1-carboxylate => H2O + o-Succinylbenzoate | cytosol | 4.2.1.- | 1116131.3.3124.peg | -
o-succinylbenzoate-CoA ligase | ATP + CoA + o-Succinylbenzoate => AMP + Diphosphate + O-Succinylbenzoyl-CoA | cytosol | 6.2.1.26 | 1116131.3.3123.peg | -
1,4-dihydroxy-2-naphthoyl-CoA synthase | H+ + O-Succinylbenzoyl-CoA => 1,4-Dihydroxy-2-naphthoyl-CoA + H2O | cytosol | - | ECP029970676_RS15970 | -
1,4-dihydroxy-2-naphthoyl-CoA hydrolase | 1,4-Dihydroxy-2-naphthoyl-CoA + H2O => CoA + 1,4-Dihydroxy-2-naphthoate + H+ | cytosol | - | 1116131.3.2441.peg | -
naphthoate synthase | O-Succinylbenzoyl-CoA => CoA + 1,4-Dihydroxy-2-naphthoate | cytosol | 4.1.3.36 | 1116131.3.3125.peg | -
isochorismate synthase | chorismate <=> Isochorismate | cytosol | 5.4.99.6 | 1116131.3.3128.peg | -
2-succinyl-5-enolpyruvyl-6-hydroxy-3-cyclohexene-1-carboxylic-acid synthase | 2-Oxoglutarate + H+ + Isochorismate => 2-Succinyl-5-enolpyruvyl-6-hydroxy-3-cyclohexene-1-carboxylate + CO2 | cytosol | 2.2.1.9 | 1116131.3.3127.peg | -
2-succinyl-6-hydroxy-2,4-cyclohexadiene-1-carboxylate synthase | 2-Succinyl-5-enolpyruvyl-6-hydroxy-3-cyclohexene-1-carboxylate => 2-Succinyl-6-hydroxy-2,4-cyclohexadiene-1-carboxylate + Pyruvate | cytosol | 4.2.99.20 | 1116131.3.3126.peg | -